# Cardiolipin Biosynthesis CL(20:4(5Z,8Z,11Z,14Z)/18:0/22:6(4Z,7Z,10Z,13Z,16Z,19Z)/20:4(5Z,8Z,11Z,14Z)) (SMP0029634, PW030511)

Organism: Homo sapiens
Category: Metabolic

## Description
Cardiolipin (CL) is an important component of the inner mitochondrial membrane where it constitutes about 20% of the total lipid composition. It is essential for the optimal function of numerous enzymes that are involved in mitochondrial energy metabolism. (Wikipedia) Cardiolipin biosynthesis occurs mainly in the mitochondria, but there also exists an alternative synthesis route for CDP-diacylglycerol that takes place in the endoplasmic reticulum. This second route may supplement this pathway. All membrane-localized enzymes are coloured dark green in the image. First, dihydroxyacetone phosphate (or glycerone phosphate) from glycolysis is used by the cytosolic enzyme glycerol-3-phosphate dehydrogenase [NAD(+)] to synthesize sn-glycerol 3-phosphate. Second, the mitochondrial outer membrane enzyme glycerol-3-phosphate acyltransferase esterifies an acyl-group to the sn-1 position of sn-glycerol 3-phosphate to form 1-acyl-sn-glycerol 3-phosphate (lysophosphatidic acid or LPA). Third, the enzyme 1-acyl-sn-glycerol-3-phosphate acyltransferase converts LPA into phosphatidic acid (PA or 1,2-diacyl-sn-glycerol 3-phosphate) by esterifying an acyl-group to the sn-2 position of the glycerol backbone. PA is then transferred to the inner mitochondrial membrane to continue cardiolipin synthesis. Fourth, magnesium-dependent phosphatidate cytidylyltransferase catalyzes the conversion of PA into CDP-diacylglycerol. Fifth, CDP-diacylglycerol--glycerol-3-phosphate 3-phosphatidyltransferase synthesizes phosphatidylglycerophosphate (PGP). Sixth, phosphatidylglycerophosphatase and protein-tyrosine phosphatase dephosphorylates PGP to form phosphatidylglycerol (PG). Last, cardiolipin synthase catalyzes the synthesis of cardiolipin by transferring a phosphatidyl group from a second CDP-diacylglycerol to PG. It requires a divalent metal cation cofactor.

## Proteins
Phosphatidate cytidylyltransferase 2 (CDS2, O95674); Cardiolipin synthase (CRLS1, Q9UJA2); CDP-diacylglycerol--glycerol-3-phosphate 3-phosphatidyltransferase, mitochondrial (PGS1, Q32NB8); Glycerol-3-phosphate acyltransferase 1, mitochondrial (GPAM, Q9HCL2); Glycerol-3-phosphate dehydrogenase [NAD(+)], cytoplasmic (GPD1, P21695); Phosphatidylglycerophosphatase and protein-tyrosine phosphatase 1 (PTPMT1, Q8WUK0); 1-acyl-sn-glycerol-3-phosphate acyltransferase epsilon (AGPAT5, Q9NUQ2)

## Metabolites
Arachidonyl-CoA; CDP-DG(20:4(5Z,8Z,11Z,14Z)/18:0); CDP-DG(22:6(4Z,7Z,10Z,13Z,16Z,19Z)/20:4(5Z,8Z,11Z,14Z)); CL(20:4(5Z,8Z,11Z,14Z)/18:0/22:6(4Z,7Z,10Z,13Z,16Z,19Z)/20:4(5Z,8Z,11Z,14Z)); Coenzyme A; Cytidine monophosphate; Cytidine triphosphate; Dihydroxyacetone phosphate; Glycerol 3-phosphate; Hydrogen Ion; LPA(20:4(5Z,8Z,11Z,14Z)/0:0); NAD; NADH; PA(20:4(5Z,8Z,11Z,14Z)/18:0); PG(20:4(5Z,8Z,11Z,14Z)/18:0); PGP(20:4(5Z,8Z,11Z,14Z)/18:0); Phosphate; Pyrophosphate; Stearoyl-CoA; Water

## Steps
1. NADH + Dihydroxyacetone phosphate + Hydrogen Ion => NAD + Glycerol 3-phosphate; enzyme: Glycerol-3-phosphate dehydrogenase [NAD(+)], cytoplasmic (GPD1)
2. Arachidonyl-CoA + Glycerol 3-phosphate => Coenzyme A + LPA(20:4(5Z,8Z,11Z,14Z)/0:0); enzyme: Glycerol-3-phosphate acyltransferase 1, mitochondrial (GPAM)
3. Stearoyl-CoA + LPA(20:4(5Z,8Z,11Z,14Z)/0:0) => Coenzyme A + PA(20:4(5Z,8Z,11Z,14Z)/18:0); enzyme: 1-acyl-sn-glycerol-3-phosphate acyltransferase epsilon (AGPAT5)
4. Cytidine triphosphate + PA(20:4(5Z,8Z,11Z,14Z)/18:0) => CDP-DG(20:4(5Z,8Z,11Z,14Z)/18:0) + Pyrophosphate; enzyme: Phosphatidate cytidylyltransferase 2 (CDS2); EC 2.7.7.41
5. CDP-DG(20:4(5Z,8Z,11Z,14Z)/18:0) + Glycerol 3-phosphate => Cytidine monophosphate + PGP(20:4(5Z,8Z,11Z,14Z)/18:0); enzyme: CDP-diacylglycerol--glycerol-3-phosphate 3-phosphatidyltransferase, mitochondrial (PGS1); EC 2.7.8.5
6. Water + PGP(20:4(5Z,8Z,11Z,14Z)/18:0) => PG(20:4(5Z,8Z,11Z,14Z)/18:0) + Phosphate; enzyme: Phosphatidylglycerophosphatase and protein-tyrosine phosphatase 1 (PTPMT1)
7. CDP-DG(22:6(4Z,7Z,10Z,13Z,16Z,19Z)/20:4(5Z,8Z,11Z,14Z)) + PG(20:4(5Z,8Z,11Z,14Z)/18:0) => Cytidine monophosphate + CL(20:4(5Z,8Z,11Z,14Z)/18:0/22:6(4Z,7Z,10Z,13Z,16Z,19Z)/20:4(5Z,8Z,11Z,14Z)); enzyme: Cardiolipin synthase (CRLS1)

## Linked pathways
Glycolysis via Dihydroxyacetone phosphate

## References
PMID 16678169, PMID 21173190, PMID 22409430, PMID 18238778, PMID 16460752, PMID 24549054, PMID 7772607, PMID 14702039, PMID 17974005